AGORA2 Escherichia coli O104 H4 str Ec11 6006: N-glycan degradation
Organism: Escherichia coli O104 H4 str Ec11 6006
7 reactions and 7 genes.

1. CMP-N-acetylneuraminate:alpha-N-acetylneuraminyl-2,3-beta-D-galactoside alpha-2,8-N-acetylneuraminyltransferase
   CMP-N-acetyl-beta-neuraminate(2-) + alpha-N-acetylneuraminosyl-(2->3)-beta-D-galactosyl-(1->4)-beta-D-glucosylceramide(1-) <=> CMP + GD3 + H+  (cytosol)
   Genes: WP_000347235.1 or BAE67_RS17060

2. CMP-N-acetylneuraminate:alpha-N-acetylneuraminyl-2,3-beta-D-galactoside alpha-2,8-N-acetylneuraminyltransferase
   alpha-N-Acetylneuraminyl-2,3-beta-D-galactosyl-R + CMP-N-acetyl-beta-neuraminate(2-) <=> alpha-N-Acetylneuraminyl-2,8-alpha-N-acetylneuraminyl-2,3-beta-D- galactosyl-R + CMP + H+  (cytosol)
   Genes: WP_000347235.1 or BAE67_RS17060

3. Acylneuraminyl hydrolase
   N-acetylneuraminate + GT1b <=> GQ1 + H2O  (cytosol)
   Genes: WP_000871517.1

4. Acylneuraminyl hydrolase
   N-acetylneuraminate + D-galactosyl-N-acylsphingosine + H+ <=> N-Acetylneuraminyl-Galactosylceramide + H2O  (cytosol)
   Genes: WP_000871517.1

5. beta-L-galactose-1-phosphate phosphohydrolase
   D-galactopyranose 1-phosphate + H2O <=> L-Galactose + phosphate  (cytosol)
   Genes: WP_001299673.1

6. D-Galactosyl-N-acetyl-D-galactosaminyl-(N-acetylneuraminyl)-D- galactosyl-D-glucosylceramide galactohydrolase
   ganglioside GM1 + H2O <=> N-Acetyl-D-galactosaminyl-1,4-beta-N-acetylneuraminyl-2,3-alpha-D- galactosyl-1,4-beta-D-glucosylceramide + D-Galactose  (cytosol)
   Genes: BAE67_RS16695

7. UDP-alpha-D-galactose:D-galactosyl-(1->4)-beta-D-glucosyl-R 3-beta-galactosyltransferase
   D-Galactosyl-1,4-beta-D-glucosyl-R + UDP-D-galactose(2-) <=> D-Galactosyl-1,3-beta-D-galactosyl-1,4-beta-D-glucosyl-R + H+ + UDP  (cytosol)
   Genes: WP_000139667.1 or BAE67_RS15765